Glycolysis / Gluconeogenesis in an organism or community that the file does not name
Subsystem of TBhypo680_SEED_model (celawson87/reverseEcology), a genome-scale metabolic model of an organism or community that the file does not name. It holds 15 reactions and 17 genes.
The model file names no subsystems; reactions are grouped by the subsystem or pathway that their identifiers have in BiGG, VMH, KEGG or MetaCyc, so a group may be only a fragment of its pathway.

1. 2-Phospho-D-glycerate hydro-lyase (rxn00459_c0), EC 4.2.1.11
   2-Phospho-D-glycerate ⇌ H2O + Phosphoenolpyruvate  (cytosol_0)
   Genes: kb|g.261671.CDS.84

2. ATP:pyruvate O2-phosphotransferase (rxn00148_c0), EC 2.7.1.40
   ATP + Pyruvate ⇌ Phosphoenolpyruvate + ADP  (cytosol_0)
   Genes: kb|g.261671.CDS.1028

3. Arbutin 6-phosphate glucohydrolase (rxn03481_c0), EC 3.2.1.86
   H2O + Arbutin-6P → beta-D-Glucose 6-phosphate + Quinol  (cytosol_0)
   Genes: kb|g.261671.CDS.691

4. beta-D-Glucose 6-phosphate ketol-isomerase (rxn02380_c0), EC 5.3.1.9
   beta-D-Glucose 6-phosphate ⇌ D-fructose-6-phosphate  (cytosol_0)
   Genes: kb|g.261671.CDS.130

5. ATP:D-glucose 6-phosphotransferase (rxn01169_c0), EC 2.7.1.1
   ATP + beta-D-Glucose ⇌ beta-D-Glucose 6-phosphate + ADP  (cytosol_0)
   Genes: kb|g.261671.CDS.1242

6. alpha-D-Glucose 6-phosphate ketol-isomerase (rxn01977_c0), EC 5.1.3.15
   D-glucose-6-phosphate ⇌ beta-D-Glucose 6-phosphate  (cytosol_0)
   Genes: kb|g.261671.CDS.130

7. D-Glyceraldehyde-3-phosphate:NAD+ oxidoreductase(phosphorylating) (rxn00781_c0), EC 1.2.1.13
   Glyceraldehyde3-phosphate + Phosphate + NAD ⇌ NADH + 1,3-Bisphospho-D-glycerate  (cytosol_0)
   Genes: kb|g.261671.CDS.125

8. ATP:3-phospho-D-glycerate 1-phosphotransferase (rxn01100_c0), EC 2.7.2.3
   H+ + ATP + 3-Phosphoglycerate ⇌ ADP + 1,3-Bisphospho-D-glycerate  (cytosol_0)
   Genes: kb|g.261671.CDS.126

9. Ethanol:NAD+ oxidoreductase (rxn00543_c0), EC 1.1.1.1
   Ethanol + NAD ⇌ H+ + NADH + Acetaldehyde  (cytosol_0)
   Genes: kb|g.261671.CDS.385

10. Acetaldehyde:NAD+ oxidoreductase (rxn00506_c0), EC 1.2.1.3
   H2O + NAD + Acetaldehyde → 2 H+ + NADH + Acetate  (cytosol_0)
   Genes: kb|g.261671.CDS.461 or kb|g.261671.CDS.1075 or kb|g.261671.CDS.1074

11. Acetate:CoA ligase (AMP-forming) (rxn00175_c0), EC 6.2.1.1
   H+ + ATP + Acetate + CoA ⇌ AMP + PPi + Acetyl-CoA  (cytosol_0)
   Genes: kb|g.261671.CDS.207

12. Salicin 6-phosphate glucohydrolase (rxn03482_c0), EC 3.2.1.86
   H2O + Salicin-6P → beta-D-Glucose 6-phosphate + Saligenin  (cytosol_0)
   Genes: kb|g.261671.CDS.691

13. D-Glyceraldehyde-3-phosphate ketol-isomerase (rxn00747_c0), EC 5.3.1.1
   Glyceraldehyde3-phosphate ⇌ Glycerone-phosphate  (cytosol_0)
   Genes: kb|g.261671.CDS.127

14. pyruvate:thiamin diphosphate acetaldehydetransferase (rxn00011_c0), EC 2.2.1.6
   H+ + Pyruvate + TPP → 2-Hydroxyethyl-ThPP + CO2  (cytosol_0)
   Genes: ((kb|g.261671.CDS.922 or kb|g.261671.CDS.923) and kb|g.261671.CDS.921) or kb|g.261671.CDS.507

15. 2-(alpha-Hydroxyethyl)thiamine diphosphate:lipoamide (rxn02342_c0), EC 1.2.4.1
   Lipoamide + 2-Hydroxyethyl-ThPP ⇌ S-Acetyldihydrolipoamide + TPP  (cytosol_0)
   Genes: kb|g.261671.CDS.507

Genes: kb|g.261671.CDS.84, kb|g.261671.CDS.691, kb|g.261671.CDS.461, kb|g.261671.CDS.1075, kb|g.261671.CDS.1074, kb|g.261671.CDS.130, kb|g.261671.CDS.922, kb|g.261671.CDS.923, kb|g.261671.CDS.921, kb|g.261671.CDS.507, kb|g.261671.CDS.125, kb|g.261671.CDS.207, kb|g.261671.CDS.1242, kb|g.261671.CDS.385, kb|g.261671.CDS.1028, kb|g.261671.CDS.126, kb|g.261671.CDS.127